One subsystem of SRR9220197.asm1 (Gibbons-Lab/2021_microbiome_course_data), a genome-scale metabolic model of an organism or community that the file does not name: 3 reactions and 4 genes.
The model file names no subsystems; reactions are grouped by the subsystem or pathway that their identifiers have in BiGG, VMH, KEGG or MetaCyc, so a group may be only a fragment of its pathway.

reaction | equation | compartment | EC | gene rule | PMID
Phosphoribosylamine---glycine ligase | ATP + Glycine + 5-Phospho-beta-D-ribosylamine <-> ADP + N1-(5-Phospho-D-ribosyl)glycinamide + H+ + Phosphate | cytosol | 6.3.4.13 | k141_21_508 | -
Phosphoribosylformylglycinamidine cyclo-ligase | ATP + 2-(Formamido)-N1-(5-phospho-D-ribosyl)acetamidine -> ADP + 5-amino-1-(5-phospho-D-ribosyl)imidazole + Phosphate + H+ | cytosol | 6.3.3.1 | k141_21_507 | -
Phosphoribosylaminoimidazole carboxylase  ATP dependent | 5-amino-1-(5-phospho-D-ribosyl)imidazole + ATP + CO2 + H2O -> 5-amino-1-(5-phospho-D-ribosyl)imidazole-4-carboxylate + ADP + 2 H+ + Phosphate | cytosol | - | k141_21_517 and k141_21_518 | -

Genes: k141_21_517, k141_21_518, k141_21_508, k141_21_507

Subsystem: Purine metabolism (De novo)